Lreu_ra_te (Lactobacillus_reuteri_MM41A_GEM): Transport, extracellular
Organism: Model Exported from COBRA Toolbox
21 reactions and 21 genes.
The model file names no subsystems; reactions are grouped by the subsystem or pathway that their identifiers have in BiGG, VMH, KEGG or MetaCyc, so a group may be only a fragment of its pathway.

1. adenine transport via proton symport reversible (ADEt2)
   H+ [extracellular space] + Adenine [extracellular space] <-> H+ [cytosol] + Adenine [cytosol]
   Genes: MBLCLPDI_00275
   Note: Included by getModelFromHomology

2. L arabinoase extracellular transport (ARAB_Lt)
   L-Arabinose [extracellular space] <-> L-Arabinose [cytosol]
   Genes: MBLCLPDI_00529
   Note: Included by getModelFromHomology

3. cytosine transport inout via proton symporter (CSNt6)
   H+ [extracellular space] + Cytosine [extracellular space] <-> H+ [cytosol] + Cytosine [cytosol]
   Genes: MBLCLPDI_00275
   Note: Included by getModelFromHomology

4. L fucose transport via proton symport (FUCt)
   H+ [extracellular space] + L-Fucose [extracellular space] <-> H+ [cytosol] + L-Fucose [cytosol]
   Genes: MBLCLPDI_00447
   Note: Included by getModelFromHomology

5. L glutamate transport in via proton symport (GLUt2)
   H+ [extracellular space] + L-Glutamate [extracellular space] -> H+ [cytosol] + L-Glutamate [cytosol]
   Genes: MBLCLPDI_01927
   Note: Included by getModelFromHomology

6. guanine transport in via proton symport (GUAt2)
   H+ [extracellular space] + Guanine [extracellular space] -> H+ [cytosol] + Guanine [cytosol]
   Genes: MBLCLPDI_00275 or MBLCLPDI_00549
   Note: Included by getModelFromHomology

7. hypoxanthine transport in via proton symport (HXANt2)
   H+ [extracellular space] + Hypoxanthine [extracellular space] -> H+ [cytosol] + Hypoxanthine [cytosol]
   Genes: MBLCLPDI_00549
   Note: Included by getModelFromHomology

8. L-lysine reversible transport via proton symport (LYSt2r)
   H+ [extracellular space] + L-Lysine [extracellular space] <-> H+ [cytosol] + L-Lysine [cytosol]
   Genes: MBLCLPDI_01657
   Note: Included by getModelFromHomology

9. maltose transport in via proton symport (MALTt2)
   H+ [extracellular space] + Maltose [extracellular space] -> H+ [cytosol] + Maltose [cytosol]
   Genes: MBLCLPDI_00058 or MBLCLPDI_00089 or MBLCLPDI_00092 or MBLCLPDI_01770
   Note: Included by getModelFromHomology

10. melibiose transport in via symport (MELIBt2)
   H+ [extracellular space] + Melibiose [extracellular space] -> H+ [cytosol] + Melibiose [cytosol]
   Genes: MBLCLPDI_01213 or MBLCLPDI_01924
   Note: Included by getModelFromHomology

11. Glycerol transport via channel (GLYCt)
   Glycerol (glyc_e_iNF517) -> Glycerol (glyc_c_iNF517)  (cytosol)
   Genes: MBLCLPDI_01908
   Note: Included by getModelFromHomology

12. Ammonia reversible transport (NH4t)
   Ammonium [extracellular space] <-> Ammonium [cytosol]
   Genes: MBLCLPDI_01562
   Note: Included by getModelFromHomology

13. L-arganine reversible transport via proton symport (ARGt2r)
   H+ + L-Arginine <->  (cytosol)
   Genes: MBLCLPDI_01169
   Note: Included by getModelFromHomology

14. Lactose transport via proton symport (LCTSt)
   H+ <-> Lactose  (cytosol)
   Genes: MBLCLPDI_01924
   Note: Included by getModelFromHomology

15. 2 oxoglutarate reversible transport via symport (AKGt2r)
   H+ [cytosol] + 2-Oxoglutarate [extracellular space] -> 2-Oxoglutarate [cytosol] + H+ [cytosol]
   Genes: MBLCLPDI_01687
   Note: Included by getModelFromHomology

16. Deoxycytidine transport in via proton symport (DCYTt2)
   H+ [cytosol] + Deoxycytidine [extracellular space] -> Deoxycytidine [cytosol] + H+ [cytosol]
   Genes: MBLCLPDI_00107
   Note: Included by getModelFromHomology

17. Guanine reversible transport via proton symport (GUAt2r)
   H+ (h_e_iNF517) + Guanine (gua_e_iYO844) -> Guanine (gua_c_iNF517) + H+ (h_c_iNF517)  (cytosol)
   Genes: MBLCLPDI_00549 or MBLCLPDI_00549
   Note: Included by getModelFromHomology

18. Hypoxanthine reversible transport via proton symport (HXANt2r)
   H+ (h_e_iNF517) + Hypoxanthine (hxan_e_iYO844) -> H+ (h_c_iNF517) + Hypoxanthine (hxan_c_iNF517)  (cytosol)
   Genes: MBLCLPDI_00549 or MBLCLPDI_00549
   Note: Included by getModelFromHomology

19. L proline reversible transport via proton symport (PROt2r)
   H+ [cytosol] + L-Proline [extracellular space] -> H+ [cytosol] + L-Proline [cytosol]
   Genes: MBLCLPDI_00106 or MBLCLPDI_00431 or MBLCLPDI_01047 or MBLCLPDI_01438
   Note: Included by getModelFromHomology

20. Succinate transport via proton symport (SUCCt2r)
   H+ [cytosol] + Succinate [extracellular space] <-> H+ [cytosol] + Succinate [cytosol]
   Genes: MBLCLPDI_01687 or MBLCLPDI_01927
   Note: Included by getModelFromHomology

21. Uridine transport in via proton symport (URIt2)
   H+ [cytosol] + Uridine [extracellular space] -> H+ [cytosol] + Uridine [cytosol]
   Genes: MBLCLPDI_00107
   Note: Included by getModelFromHomology